KBase model GCF_001314975.1: Pyrimidine metabolism
Organism: Bacteroides thetaiotaomicron
42 reactions and 33 genes.
The model file names no subsystems; reactions are grouped by the subsystem or pathway that their identifiers have in BiGG, VMH, KEGG or MetaCyc, so a group may be only a fragment of its pathway.

reaction | equation | compartment | EC | gene rule | PMID
rxn00364_c0: ATP:CMP phosphotransferase | ATP + CMP + H+ ⇌ ADP + CDP | cytosol | 2.7.4.14, 2.7.4.25 | Btheta7330_RS04765 and Btheta7330_RS04600 | -
rxn00409_c0: ATP:CDP phosphotransferase | ATP + CDP ⇌ ADP + CTP | cytosol | 2.7.4.6 | Btheta7330_RS02525 | -
rxn05235_c0: 2'-Deoxyuridine 5'-triphosphate:oxydized-thioredoxin 2'-oxidoreductase | CTP + trdrd → H2O + dCTP + trdox | cytosol | 1.17.4.2 | Btheta7330_RS05075 | -
rxn01673_c0: ATP:dCDP phosphotransferase | ATP + dCDP ⇌ ADP + dCTP | cytosol | 2.7.4.6 | Btheta7330_RS02525 | -
rxn05289_c0: NADPH:oxidized-thioredoxin oxidoreductase | NADPH + H+ + trdox ⇌ NADP + trdrd | cytosol | 1.6.4.5, 1.8.1.9 | Btheta7330_RS18285 | -
rxn05236_c0: 2'-Deoxyuridine 5'-triphosphate:oxydized-thioredoxin 2'-oxidoreductase | UTP + trdrd → H2O + dUTP + trdox | cytosol | 1.17.4.2 | Btheta7330_RS05075 | -
rxn01678_c0: ATP:dUDP phosphotransferase | ATP + dUDP ⇌ ADP + dUTP | cytosol | 2.7.4.6 | Btheta7330_RS02525 | -
rxn01519_c0: dUTP nucleotidohydrolase | H2O + dUTP → PPi + 2 H+ + dUMP | cytosol | 3.6.1.19, 3.6.1.23 | Btheta7330_RS23515 | -
rxn01518_c0: ATP:deoxyuridine 5'-phosphotransferase | ATP + Deoxyuridine ⇌ ADP + H+ + dUMP | cytosol | 2.7.1.21 | Btheta7330_RS03710 | -
rxn01521_c0: 2'-Deoxyuridine 5'-monophosphate phosphohydrolase | H2O + dUMP → Phosphate + Deoxyuridine | cytosol | 3.1.3.5 | (Btheta7330_RS20890 and Btheta7330_RS20895 and Btheta7330_RS13935) or Btheta7330_RS20645 | -
rxn01799_c0: deoxyuridine:orthophosphate 2-deoxy-D-ribosyltransferase | Phosphate + Deoxyuridine ⇌ Uracil + deoxyribose-1-phosphate | cytosol | 2.4.2.1, 2.4.2.23, 2.4.2.3 | Btheta7330_RS05475 and Btheta7330_RS16710 | -
rxn00776_c0: uracil hydro-lyase (adding D-ribose 5-phosphate;pseudouridine-5'-phosphate-forming) | Uracil + ribose-5-phosphate → H2O + Pseudouridine 5'-phosphate | cytosol | 3.2.-.-, 4.2.1.70 | (Btheta7330_RS24790 and Btheta7330_RS18790) or (Btheta7330_RS02260 and Btheta7330_RS17410 and Btheta7330_RS22270) | -
rxn00711_c0: UMP:diphosphate phospho-alpha-D-ribosyltransferase | Uracil + PRPP → PPi + H+ + UMP | cytosol | 2.4.2.9 | Btheta7330_RS01375 | -
rxn00708_c0: Uridine 5'-monophosphate phosphohydrolase | H2O + UMP → Phosphate + Uridine | cytosol | 3.1.3.5 | Btheta7330_RS20890 and Btheta7330_RS20895 and Btheta7330_RS13935 | -
rxn00713_c0: GTP:uridine 5'-phosphotransferase | GTP + Uridine ⇌ GDP + H+ + UMP | cytosol | 2.7.1.48 | Btheta7330_RS21330 and Btheta7330_RS15470 | -
rxn00709_c0: ATP:uridine 5'-phosphotransferase | ATP + Uridine ⇌ ADP + H+ + UMP | cytosol | 2.7.1.48 | Btheta7330_RS21330 and Btheta7330_RS15470 | -
rxn00715_c0: ITP:uridine 5'-phosphotransferase | ITP + Uridine ⇌ H+ + IDP + UMP | cytosol | 2.7.1.48 | Btheta7330_RS21330 and Btheta7330_RS15470 | -
rxn00707_c0: ITP:cytidine 5'-phosphotransferase | ITP + Cytidine ⇌ CMP + H+ + IDP | cytosol | 2.7.1.48 | Btheta7330_RS04765 and Btheta7330_RS04600 | -
rxn01368_c0: Cytidine aminohydrolase | H2O + H+ + Cytidine ⇌ NH3 + Uridine | cytosol | 3.5.4.5 | Btheta7330_RS08105 | -
rxn01520_c0: 5,10-Methylenetetrahydrofolate:dUMP C-methyltransferase | 5-10-Methylenetetrahydrofolate + dUMP → dTMP + Dihydrofolate | cytosol | 2.1.1.45 | Btheta7330_RS04835 | -
rxn01145_c0: Thymidylate 5'-phosphohydrolase | H2O + dTMP → Phosphate + Thymidine | cytosol | 3.1.3.35, 3.1.3.5 | Btheta7330_RS20890 and Btheta7330_RS20895 and Btheta7330_RS13935 | -
rxn01143_c0: ATP:thymidine 5'-phosphotransferase | ATP + Thymidine ⇌ ADP + H+ + dTMP | cytosol | 2.7.1.21 | Btheta7330_RS03710 | -
rxn01513_c0: ATP:dTMP phosphotransferase | ATP + H+ + dTMP → ADP + dTDP | cytosol | 2.7.4.12, 2.7.4.13, 2.7.4.9 | - | -
rxn01512_c0: ATP:dTDP phosphotransferase | ATP + dTDP ⇌ ADP + TTP | cytosol | 2.7.4.6 | Btheta7330_RS02525 | -
rxn00410_c0: UTP:ammonia ligase(ADP-forming) | ATP + NH3 + UTP ⇌ ADP + Phosphate + CTP + 2 H+ | cytosol | 6.3.4.2 | Btheta7330_RS10170 | -
rxn01219_c0: ATP:dCMP phosphotransferase | ATP + H+ + dCMP ⇌ ADP + dCDP | cytosol | 2.7.4.14, 2.7.4.25 | Btheta7330_RS04765 and Btheta7330_RS04600 | -
rxn01218_c0: 2'-Deoxycytidine 5'-monophosphate phosphohydrolase | H2O + dCMP → Phosphate + Deoxycytidine | cytosol | 3.1.3.-, 3.1.3.5 | Btheta7330_RS20890 and Btheta7330_RS20895 and Btheta7330_RS13935 | -
rxn01800_c0: Deoxycytidine aminohydrolase | H2O + H+ + Deoxycytidine → NH3 + Deoxyuridine | cytosol | 3.5.4.14, 3.5.4.5 | Btheta7330_RS08105 | -
rxn01217_c0: dCMP aminohydrolase | H2O + H+ + dCMP → NH3 + dUMP | cytosol | 3.5.4.12 | Btheta7330_RS18665 | -
rxn01362_c0: Orotidine-5'-phosphate:diphosphate phospho-alpha-D-ribosyl-transferase | PRPP + Orotate → PPi + H+ + Orotidylic acid | cytosol | 2.4.2.10 | Btheta7330_RS22175 | -
rxn00710_c0: orotidine-5'-phosphate carboxy-lyase (UMP-forming) | H+ + Orotidylic acid → CO2 + UMP | cytosol | 4.1.1.23 | Btheta7330_RS18935 | -
rxn01465_c0: (S)-Dihydroorotate amidohydrolase | H2O + S-Dihydroorotate ⇌ H+ + N-Carbamoyl-L-aspartate | cytosol | 3.5.2.3 | Btheta7330_RS15210 | -
rxn02762_c0: 2',3'-Cyclic CMP 3'-nucleotidohydrolase | H2O + 2',3'-Cyclic CMP → H+ + 3'-CMP | cytosol | 3.1.4.16 | Btheta7330_RS13935 | -
rxn00363_c0: Cytidine-5'-monophosphate phosphohydrolase | H2O + CMP → Phosphate + Cytidine | cytosol | 3.1.3.5, 3.1.3.91 | Btheta7330_RS20890 and Btheta7330_RS20895 and Btheta7330_RS13935 | -
rxn00369_c0: GTP:cytidine 5'-phosphotransferase | GTP + Cytidine ⇌ GDP + CMP + H+ | cytosol | 2.7.1.-, 2.7.1.48 | Btheta7330_RS21330 and Btheta7330_RS15470 | -
rxn00365_c0: ATP:cytidine 5'-phosphotransferase | ATP + Cytidine ⇌ ADP + CMP + H+ | cytosol | 2.7.1.-, 2.7.1.213, 2.7.1.48 | Btheta7330_RS21330 and Btheta7330_RS15470 | -
rxn00368_c0: UTP:cytidine 5'-phosphotransferase | UTP + Cytidine ⇌ UDP + CMP + H+ | cytosol | 2.7.1.48 | Btheta7330_RS21330 and Btheta7330_RS15470 | -
rxn02522_c0: 2',3'-Cyclic UMP 3'-nucleotidohydrolase | H2O + 2',3'-Cyclic UMP → H+ + 3'-UMP | cytosol | 3.1.4.16 | Btheta7330_RS13935 | -
rxn00414_c0: hydrogen-carbonate:L-glutamine amido-ligase (ADP-forming, carbamate-phosphorylating) | H2O + 2 ATP + L-Glutamine + H2CO3 → 2 ADP + Phosphate + L-Glutamate + 2 H+ + Carbamoylphosphate | cytosol | 6.3.5.5 | Btheta7330_RS02205 and Btheta7330_RS09960 and Btheta7330_RS09955 | -
rxn01018_c0: Carbamoyl-phosphate:L-aspartate carbamoyltransferase | L-Aspartate + Carbamoylphosphate → Phosphate + H+ + N-Carbamoyl-L-aspartate | cytosol | 2.1.3.2 | Btheta7330_RS11460 or Btheta7330_RS11455 | -
rxn00117_c0: ATP:UDP phosphotransferase | ATP + UDP ⇌ ADP + UTP | cytosol | 2.7.4.6 | Btheta7330_RS02525 | -
rxn00412_c0: UTP:L-glutamine amido-ligase (ADP-forming) | H2O + ATP + L-Glutamine + UTP → ADP + Phosphate + L-Glutamate + CTP + 2 H+ | cytosol | 6.3.4.2 | Btheta7330_RS10170 | -